E. coli iJR904 (bioasp/meneco-pp): Alanine and Aspartate Metabolism
Organism: an organism or community that the file does not name
7 reactions.
The model file names no subsystems; reactions are grouped by the subsystem or pathway that their identifiers have in BiGG, VMH, KEGG or MetaCyc, so a group may be only a fragment of its pathway.

- 2-Oxoglutarate + ala-L <-> Pyruvate + glu-L in the cytosol. L-alanine transaminase (EC 2.6.1.2), no gene assigned.
- 2-Oxoglutarate + asp-L <-> glu-L + Oxaloacetate in the cytosol. Aspartate transaminase (EC 2.6.1.1), no gene assigned.
- asn-L + H2O -> asp-L + Ammonium in the periplasm. L-asparaginase (EC 3.5.1.1, 3.5.1.38, 3.5.5.4), no gene assigned.
- ala-D + FAD + H2O -> Pyruvate + FADH2 + Ammonium in the cytosol. D-Amino acid dehydrogenase (EC 1.4.99.1), no gene assigned.
- asn-L + H2O -> asp-L + Ammonium in the cytosol. L-asparaginase (EC 3.5.1.1, 3.5.1.38, 3.5.5.4), no gene assigned.
- asp-L + ATP C10H12N5O13P3 + gln-L + H2O -> H+ + glu-L + Diphosphate + asn-L + AMP C10H12N5O7P in the cytosol. Asparagine synthase (glutamine-hydrolysing) (EC 6.3.5.4), no gene assigned.
- asp-L + ATP C10H12N5O13P3 + Ammonium -> H+ + Diphosphate + asn-L + AMP C10H12N5O7P in the cytosol. Asparagine synthetase (EC 6.3.1.1, 6.3.5.4), no gene assigned.